Riboflavin metabolism - Staphylococcus lugdunensis N920143
KEGG pathway sln00740
Organism: Staphylococcus lugdunensis N920143 (Prokaryotes > Bacteria > Bacilli > Staphylococcus)
The steps and any description are KEGG's general ones. This genome's genes are matched to them by orthology.
Class: Metabolism > Metabolism of cofactors and vitamins

Riboflavin biosynthesis, plants and bacteria, GTP => riboflavin/FMN/FAD (module M00125, complete in this genome)
1. GTP => 2,5-Diamino-6-(5-phospho-D-ribosylamino)pyrimidin-4(3H)-one. GTP + 4 H2O <=> Formate + 2,5-Diamino-6-(5-phospho-D-ribosylamino)pyrimidin-4(3H)-one + 2 Orthophosphate (R00425, EC 3.5.4.25). Catalysed by 3,4-dihydroxy 2-butanone 4-phosphate synthase / GTP cyclohydrolase II: ribA (SLUG_11620).
2. 2,5-Diamino-6-(5-phospho-D-ribosylamino)pyrimidin-4(3H)-one => 5-Amino-6-(5'-phosphoribosylamino)uracil. 2,5-Diamino-6-(5-phospho-D-ribosylamino)pyrimidin-4(3H)-one + H2O <=> 5-Amino-6-(5'-phosphoribosylamino)uracil + Ammonia (R03459, EC 3.5.4.26). Catalysed by diaminohydroxyphosphoribosylaminopyrimidine deaminase / 5-amino-6-(5-phosphoribosylamino)uracil reductase: ribD (SLUG_11600).
3. 5-Amino-6-(5'-phosphoribosylamino)uracil => 5-Amino-6-(5'-phospho-D-ribitylamino)uracil. 5-Amino-6-(5'-phospho-D-ribitylamino)uracil + NADP+ <=> 5-Amino-6-(5'-phosphoribosylamino)uracil + NADPH + H+ (R03458, EC 1.1.1.193). Catalysed by diaminohydroxyphosphoribosylaminopyrimidine deaminase / 5-amino-6-(5-phosphoribosylamino)uracil reductase: ribD.
4. 5-Amino-6-(5'-phospho-D-ribitylamino)uracil => 5-Amino-6-(1-D-ribitylamino)uracil. 5-Amino-6-(5'-phospho-D-ribitylamino)uracil + H2O <=> 5-Amino-6-(1-D-ribitylamino)uracil + Orthophosphate (R07280, EC 3.1.3.104). Catalysed by 5-amino-6-(5-phospho-D-ribitylamino)uracil phosphatase: SLUG_18810.
5. New starting compound: D-Ribulose 5-phosphate => L-3,4-Dihydroxybutan-2-one 4-phosphate. D-Ribulose 5-phosphate <=> L-3,4-Dihydroxybutan-2-one 4-phosphate + Formate (R07281, EC 4.1.99.12). Catalysed by 3,4-dihydroxy 2-butanone 4-phosphate synthase / GTP cyclohydrolase II: ribA.
6. 5-Amino-6-(1-D-ribitylamino)uracil + L-3,4-Dihydroxybutan-2-one 4-phosphate => 6,7-Dimethyl-8-(D-ribityl)lumazine. 5-Amino-6-(1-D-ribitylamino)uracil + L-3,4-Dihydroxybutan-2-one 4-phosphate <=> 6,7-Dimethyl-8-(D-ribityl)lumazine + 2 H2O + Orthophosphate (R04457, EC 2.5.1.78). Catalysed by 6,7-dimethyl-8-ribityllumazine synthase: ribH (SLUG_11630).
7. 6,7-Dimethyl-8-(D-ribityl)lumazine => Riboflavin. 2 6,7-Dimethyl-8-(D-ribityl)lumazine <=> Riboflavin + 5-Amino-6-(1-D-ribitylamino)uracil (R00066, EC 2.5.1.9). Catalysed by riboflavin synthase: ribE (SLUG_11610).
8. Riboflavin => FMN. ATP + Riboflavin <=> ADP + FMN (R00549, EC 2.7.1.26). Catalysed by riboflavin kinase / FMN adenylyltransferase: SLUG_16240.
9. FMN => FAD. ATP + FMN <=> Diphosphate + FAD (R00161, EC 2.7.7.2). Catalysed by riboflavin kinase / FMN adenylyltransferase: SLUG_16240.

Further reactions
- FMN => Reduced FMN. Reduced FMN + NADP+ <=> FMN + NADPH + H+ (R05706, EC 1.5.1.38). Catalysed by FMN reductase (NADPH): SLUG_23740.
- Dimethylallyl diphosphate => Dimethylallyl phosphate. Dimethylallyl diphosphate + H2O <=> Dimethylallyl phosphate + Orthophosphate (R12896, EC 3.6.1.-). Catalysed by ADP-ribose diphosphatase: SLUG_14110.
- Prenol => Dimethylallyl phosphate. Prenol + ATP <=> Dimethylallyl phosphate + ADP (R12897, EC 2.7.1.-). Catalysed by hydroxyethylthiazole kinase: thiM (SLUG_09730).

Modules complete in this genome
- Riboflavin biosynthesis, plants and bacteria, GTP => riboflavin/FMN/FAD (M00125)
